One subsystem of SRR9206191.asm1 (Gibbons-Lab/2021_microbiome_course_data), a genome-scale metabolic model of an organism or community that the file does not name: 10 reactions and 7 genes.
The model file names no subsystems; reactions are grouped by the subsystem or pathway that their identifiers have in BiGG, VMH, KEGG or MetaCyc, so a group may be only a fragment of its pathway.

reaction | equation | compartment | EC | gene rule | PMID
L-arginine transport via ABC system | L-Arginine [extracellular space] + ATP [cytosol] + H2O [cytosol] -> ADP [cytosol] + L-Arginine [cytosol] + H+ [cytosol] + Phosphate [cytosol] | several | 3.6.3.21 | k141_23_14 or k141_35_138 or k141_38_113 or k141_82_61 | -
L-asparagine transport via ABC system | L-Asparagine [extracellular space] + ATP [cytosol] + H2O [cytosol] -> ADP [cytosol] + L-Asparagine [cytosol] + H+ [cytosol] + Phosphate [cytosol] | several | - | k141_23_14 or k141_35_138 or k141_82_61 | -
Glycine transport via ABC system | ATP [cytosol] + Glycine [extracellular space] + H2O [cytosol] -> ADP [cytosol] + Glycine [cytosol] + H+ [cytosol] + Phosphate [cytosol] | several | - | k141_23_14 or k141_35_138 or k141_82_61 | -
L-lysine transport via ABC system | ATP [cytosol] + H2O [cytosol] + L-Lysine [extracellular space] -> ADP [cytosol] + H+ [cytosol] + L-Lysine [cytosol] + Phosphate [cytosol] | several | 3.6.3.21 | k141_23_14 or k141_35_138 or k141_82_61 | -
NAabc | ATP [cytosol] + H2O [cytosol] + Sodium [extracellular space] -> ADP [cytosol] + H+ [cytosol] + Sodium [cytosol] + Phosphate [cytosol] | several | - | k141_19_31 or k141_51_27 | -
PHEabc | ATP [cytosol] + H2O [cytosol] + L-Phenylalanine [extracellular space] -> ADP [cytosol] + H+ [cytosol] + L-Phenylalanine [cytosol] + Phosphate [cytosol] | several | - | k141_23_14 or k141_35_138 or k141_82_61 | -
L-serine transport via ABC system | ATP [cytosol] + H2O [cytosol] + L-Serine [extracellular space] -> ADP [cytosol] + H+ [cytosol] + Phosphate [cytosol] + L-Serine [cytosol] | several | - | k141_23_14 or k141_35_138 or k141_82_61 | -
L-threonine transport via ABC system | ATP [cytosol] + H2O [cytosol] + L-Threonine [extracellular space] -> ADP [cytosol] + H+ [cytosol] + Phosphate [cytosol] + L-Threonine [cytosol] | several | - | k141_23_14 or k141_33_325 or k141_35_138 or k141_82_61 | -
TRPabc | ATP [cytosol] + H2O [cytosol] + L-Tryptophan [extracellular space] -> ADP [cytosol] + H+ [cytosol] + Phosphate [cytosol] + L-Tryptophan [cytosol] | several | - | k141_23_14 or k141_35_138 or k141_82_61 | -
TYRabc | ATP [cytosol] + H2O [cytosol] + L-Tyrosine [extracellular space] -> ADP [cytosol] + H+ [cytosol] + Phosphate [cytosol] + L-Tyrosine [cytosol] | several | - | k141_23_14 or k141_35_138 or k141_82_61 | -

Genes: k141_23_14, k141_35_138, k141_38_113, k141_82_61, k141_19_31, k141_51_27, k141_33_325

Subsystem: ATP-driven transport